Lactobacillus plantarum IPLA88 (Tjmoutinho/Lactobacillus): Exchange and demand reactions
Organism: Lactiplantibacillus plantarum IPLA88
99 reactions.

Boundary reactions, extracellular, both ways: H+; L-methionine R-oxide; Pb; Glycine; L-alanylglycine; ala-L-Thr-L; ala-L-glu-L; Salicin; Cd2+; GLUM; D-Fructose; Glycerol-3-phosphate; H2O; L-Glutamate; Na+; Cu2+; D-Mannitol; Cys-Gly; GLCN; NH3; Fe2+; Maltose; Glycerol; Gly-Met; Phosphate; L-Methionine; Choline sulfate; Zn2+; Choline; ala-L-asp-L; Sucrose; Dulcose; Gly-Phe; D-Serine; L-Serine; Xylose; Ferrichrome; D-Methionine; N-Acetyl-D-glucosamine; Butyro-betaine; Gly-Cys; Ursin; XAN; Gly-Gln; Allantoin; Riboflavin; Sorbitol; D-Alanine; L-Malate; 2-Oxoglutarate; Cytosine; Mg; K+; D-Mannose; Thiamin; L-Lactate; L-Lysine; BET; Gly-Tyr; fe3; Mn2+; Co2+; ARSENOBETAINE; L-Methionine S-oxide; Hg2+; Ala-Leu; gly-asp-L; D-Glucose; TRHL; D-Ribose; HYXN; crotonobetaine; gly-pro-L; Gly-Leu; BIOT; O2; gly-glu-L; Ala-Gln; Uracil; L-Glutamine; met-L-ala-L; gly-asn-L; Ala-His; CELB; CO2; Cl-; Spermidine; ocdca; Ca2+; Folate; Menaquinone 7; Heme; PAN; L-Isoleucine; Sulfate; Nicotinamide ribonucleotide; Lanosterol; L-Valine.

Boundary reactions, cytosol, both ways: Biomass.